Phenylalanine metabolism in Buchnera aphidicola subsp. Acyrthosiphon pisum (strain 5A)
Subsystem of Path2Models BMID000000140309, a genome-scale metabolic model of Buchnera aphidicola subsp. Acyrthosiphon pisum (strain 5A). It holds 4 reactions and 1 gene.
The model assigns no subsystems; reactions are grouped by the KEGG pathway of their KEGG reaction, so a group may be only a fragment of its pathway. Arrows are two-way because the pipeline did not curate directions.

1. L-Phenylalanine:2-oxoglutarate aminotransferase (MNXR32168_i), EC 2.6.1.1, 2.6.1.24, 2.6.1.42, 2.6.1.5, 2.6.1.57, 2.6.1.58, 2.6.1.60, 2.6.1.7, 2.6.1.9
   2-oxoglutarate + L-phenylalanine ⇌ keto-phenylpyruvate + L-glutamate  (intracellular)
   Genes: BUAP5A_099

2. L-phenylalanine:NAD+ oxidoreductase (deaminating) (MNXR7121_i), EC 1.4.1.20, 1.4.1.9
   H2O + NAD(+) + L-phenylalanine ⇌ H(+) + NADH(2-) + NH4(+) + keto-phenylpyruvate  (intracellular)
   Genes: BUAP5A_099

3. L-Phenylalanine:oxygen oxidoreductase (deaminating) (MNXR10200_i), EC 1.4.3.2
   H2O + dioxygen + L-phenylalanine ⇌ NH4(+) + keto-phenylpyruvate + hydrogen peroxide  (intracellular)
   Genes: BUAP5A_099

4. L-phenylalanine:pyruvate aminotransferase (MNXR8072_i), EC 2.6.1.58
   pyruvate + L-phenylalanine ⇌ keto-phenylpyruvate + L-alanine zwitterion  (intracellular)
   Genes: BUAP5A_099